One subsystem of AGORA2 Gottschalkia purinilyticum DSM 1384, a genome-scale metabolic model of Gottschalkia purinilyticum DSM 1384, version 2.01: 10 reactions and 8 genes.
Reactions are grouped by the subsystem they have in other AGORA2 strains.

1. acyl-carrier protein synthase, EC 2.7.8.7
   apoprotein + Coenzyme A -> acyl carrier protein + proton + adenosine 3,5-bismonophosphate(4-)  (cytoplasm)

2. 3-methyl-2-oxobutanoate hydroxymethyltransferase, EC 2.1.2.11
   3-methyl-2-oxobutanoate + Water + 5,10-Methylenetetrahydrofolate -> 2-Dehydropantoate + 5,6,7,8-Tetrahydrofolate  (cytoplasm)
   Genes: CLPU_RS05240

3. 2 dehydropantoate 2 reductase, EC 1.1.1.169
   2-Dehydropantoate + proton + Nicotinamide adenine dinucleotide phosphate - reduced <-> Nicotinamide adenine dinucleotide phosphate + (R)-Pantoate  (cytoplasm)
   Genes: CLPU_RS00685 or CLPU_RS08890

4. pantothenate synthase, EC 6.3.2.1
   beta-alanine + ATP + (R)-Pantoate -> AMP + proton + (R)-Pantothenate + Diphosphate  (cytoplasm)
   Genes: CLPU_RS05235

5. Pantothenate Kinase, EC 2.7.1.33
   ATP + (R)-Pantothenate -> D-4-Phosphopantothenate + ADP + proton  (cytoplasm)
   Genes: CLPU_RS12200

6. Phosphopantothenate-Cysteine Ligase, EC 6.3.2.-, 6.3.2.5
   D-4-Phosphopantothenate + ATP + L-cysteine -> N-((R)-4-Phosphopantothenoyl)-L-cysteine + AMP + proton + Diphosphate  (cytoplasm)
   Genes: CLPU_RS06435

7. Phosphopantothenoylcysteine Decarboxylase, EC 4.1.1.36
   N-((R)-4-Phosphopantothenoyl)-L-cysteine + proton -> Carbon dioxide + Pantetheine 4-phosphate  (cytoplasm)
   Genes: CLPU_RS06435 and CLPU_RS06435

8. Phosphopantetheine Adenylyltransferase (Ec 2.7.7.3)
   ATP + proton + Pantetheine 4-phosphate -> Dephospho-CoA + Diphosphate  (cytoplasm)
   Genes: CLPU_RS06570

9. Dephospho Coenzyme A Kinase, EC 2.7.1.24
   ATP + Dephospho-CoA -> ADP + Coenzyme A + proton  (cytoplasm)
   Genes: CLPU_RS04510

10. (R)-4-Phosphopantothenate:L-Cysteine Ligase Ec:6.3.2.5
   D-4-Phosphopantothenate + CTP + L-cysteine -> N-((R)-4-Phosphopantothenoyl)-L-cysteine + CMP + proton + Diphosphate  (cytoplasm)
   Genes: CLPU_RS06435

Subsystem: CoA synthesis